One subsystem of AGORA2 Enterococcus faecium EnGen0375, a genome-scale metabolic model of Enterococcus faecium EnGen0375, version 2.01: 31 reactions and 75 genes.

1. 6-phospho-beta-glucosidase, EC 3.2.1.86
   H2O + Salicin 6-phosphate -> 2-(Hydroxymethyl)phenol + D-Glucose 6-phosphate  (cytosol)
   Genes: WP_002296967.1 or E6A31_RS02535 [WP_002298389.1] or I575_RS05595 or I575_RS04655 or E6A31_RS02705 [WP_002293829.1] or WP_002294677.1 or I575_RS05580 or I575_RS16370 or WP_010782557.1 or WP_002305593.1 or I575_RS16245 or WP_002293840.1 or I575_RS13645 or I575_RS04650

2. alpha-D-Glucose 6-phosphate ketol-isomerase, EC 5.3.1.9
   D-Glucose 6-phosphate <-> beta-D-glucose 6-phosphate  (cytosol)
   Genes: E6A31_RS08105 [WP_002288574.1] or I575_RS09050

3. beta-D-Glucose 6-phosphate ketol-isomerase, EC 5.3.1.9
   beta-D-glucose 6-phosphate <-> D-Fructose 6-phosphate  (cytosol)
   Genes: E6A31_RS08105 [WP_002288574.1] or I575_RS09050

4. Phosphofructokinase, EC 2.7.1.11
   ATP + D-Fructose 6-phosphate -> ADP + D-Fructose 1,6-bisphosphate + H+  (cytosol)
   Genes: 1138937.4.2967_22.peg

5. Fructose-Bisphosphate Aldolase, EC 4.1.2.13
   D-Fructose 1,6-bisphosphate <-> Dihydroxyacetone phosphate + Glyceraldehyde 3-phosphate  (cytosol)
   Genes: 1138937.4.2701_5.peg or 1138937.4.373_5.peg

6. Triose-Phosphate Isomerase, EC 5.3.1.1
   Dihydroxyacetone phosphate <-> Glyceraldehyde 3-phosphate  (cytosol)
   Genes: 1138937.4.251_45.peg

7. Glyceraldehyde-3-Phosphate Dehydrogenase, EC 1.2.1.12, 1.2.1.59
   Glyceraldehyde 3-phosphate + NAD+ + phosphate <-> 3-Phospho-D-glyceroyl phosphate + H+ + NADH  (cytosol)
   Genes: 1138937.4.1601_11.peg or 1138937.4.253_11.peg

8. Diphosphoglyceromutase, EC 5.4.2.4
   3-Phospho-D-glyceroyl phosphate <-> 2,3-bisphosphonato-D-glycerate(5-) + H+  (cytosol)
   Genes: I575_RS15875 or WP_002286827.1

9. Phosphoglycerate Kinase, EC 2.7.2.3
   3-Phospho-D-glycerate + ATP <-> 3-Phospho-D-glyceroyl phosphate + ADP  (cytosol)
   Genes: 1138937.4.252_30.peg

10. Fructose-Bisphosphatase, EC 3.1.3.11
   D-Fructose 1,6-bisphosphate + H2O -> D-Fructose 6-phosphate + phosphate  (cytosol)
   Genes: 1138937.4.281_9.peg

11. Glucose-6-Phosphate Isomerase, EC 5.3.1.9
   D-Glucose 6-phosphate <-> D-Fructose 6-phosphate  (cytosol)
   Genes: 1138937.4.1084_27.peg

12. phosphoglucomutase, EC 5.4.2.2
   beta D-Glucose 1-phosphate <-> beta-D-glucose 6-phosphate  (cytosol)
   Genes: (I575_RS13190 or pgmB [WP_002286375.1] or I575_RS16445 or I575_RS09190 or I575_RS07765 or I575_RS07320 or pgmB [WP_002288121.1]) or (I575_RS16445 or I575_RS09190 or I575_RS07765 or I575_RS07320 or pgmB [WP_002288121.1] or I575_RS13190 or pgmB [WP_002286375.1])

13. Phosphoglucomutase, EC 5.4.2.2, 5.4.2.5, 5.4.2.8
   D-Glucose 1-phosphate <-> D-Glucose 6-phosphate  (cytosol)
   Genes: (WP_002313517.1 or I575_RS04640) or (I575_RS16445 or I575_RS07765 or I575_RS09190 or I575_RS07320 or pgmB [WP_002288121.1] or I575_RS13190 or pgmB [WP_002286375.1])

14. Salicin 6 phosphate glucohydrolase, EC 3.2.1.86
   H2O + Salicin 6-phosphate -> 2-(Hydroxymethyl)phenol + beta-D-glucose 6-phosphate  (cytosol)
   Genes: (I575_RS05580 or I575_RS16370 or E6A31_RS02705 [WP_002293829.1] or I575_RS05595 or E6A31_RS02535 [WP_002298389.1] or WP_002296967.1 or I575_RS04655 or WP_002294677.1 or WP_002293840.1 or I575_RS16245 or I575_RS04650 or I575_RS13645 or WP_010782557.1 or WP_002305593.1) or (E6A31_RS02535 [WP_002298389.1] or I575_RS04655 or WP_002296967.1 or I575_RS05595 or E6A31_RS02705 [WP_002293829.1] or WP_002294677.1 or I575_RS05580 or I575_RS16370 or WP_010782557.1 or WP_002305593.1 or I575_RS16245 or WP_002293840.1 or I575_RS13645 or I575_RS04650)

15. Arbutin 6-phosphate glucohydrolase, EC 3.2.1.86
   Arbutin 6-phosphate + H2O -> D-Glucose 6-phosphate + Hydroquinone  (cytosol)
   Genes: WP_002305593.1 or WP_010782557.1 or I575_RS04650 or I575_RS13645 or WP_002293840.1 or I575_RS16245 or WP_002294677.1 or E6A31_RS02705 [WP_002293829.1] or WP_002296967.1 or E6A31_RS02535 [WP_002298389.1] or I575_RS04655 or I575_RS05595 or I575_RS16370 or I575_RS05580

16. Arbutin 6-phosphate glucohydrolase, EC 3.2.1.86
   Arbutin 6-phosphate + H2O -> beta-D-glucose 6-phosphate + Hydroquinone  (cytosol)
   Genes: (I575_RS13645 or I575_RS04650 or I575_RS16245 or WP_002293840.1 or WP_002305593.1 or WP_010782557.1 or I575_RS16370 or I575_RS05580 or WP_002294677.1 or WP_002296967.1 or E6A31_RS02535 [WP_002298389.1] or I575_RS04655 or I575_RS05595 or E6A31_RS02705 [WP_002293829.1]) or (WP_002294677.1 or I575_RS04655 or E6A31_RS02535 [WP_002298389.1] or WP_002296967.1 or I575_RS05595 or E6A31_RS02705 [WP_002293829.1] or I575_RS16370 or I575_RS05580 or WP_002305593.1 or WP_010782557.1 or I575_RS13645 or I575_RS04650 or I575_RS16245 or WP_002293840.1)

17. Acetyl Coenzyme A Synthetase, EC 6.2.1.1
   Acetate + ATP + CoA -> Acetyl-CoA + AMP + Diphosphate  (cytosol)

18. pyruvate dehydrogenase (dihydrolipoamide) reversible, EC 2.3.1.12
   S-Acetyldihydrolipoamide + CoA <-> Acetyl-CoA + dihydrolipoamide  (cytosol)
   Genes: I575_RS11885

19. pyruvate dehydrogenase (dihydrolipoamide dehydrogenase), EC 1.8.1.4
   dihydrolipoamide + NAD+ -> H+ + lipoamide + NADH  (cytosol)
   Genes: I575_RS11880 or I575_RS15890

20. alpha-D-Hexose 1-phosphate 1,6-phosphomutase
   alpha-D-Hexose 1-phosphate <-> alpha-D-Hexose 6-phosphate  (cytosol)
   Genes: I575_RS13190 or pgmB [WP_002286375.1] or I575_RS09190 or I575_RS16445 or I575_RS07765 or pgmB [WP_002288121.1] or I575_RS07320

21. alcohol dehydrogenase (ethanol), EC 1.1.1.1, 1.1.1.71
   Ethanol + NAD+ <-> Acetaldehyde + H+ + NADH  (cytosol)
   Genes: (WP_002303106.1 or E6A31_RS07065 [WP_002321677.1] or I575_RS06355 or WP_002287572.1 or E6A31_RS00955 [WP_002294206.1] or I575_RS13670 or E6A31_RS02965 [WP_002287048.1] or E6A31_RS13330 [WP_002288131.1]) or (E6A31_RS02965 [WP_002287048.1] or E6A31_RS13330 [WP_002288131.1] or I575_RS13670 or E6A31_RS07065 [WP_002321677.1] or I575_RS06355 or WP_002287572.1 or E6A31_RS00955 [WP_002294206.1] or WP_002303106.1)

22. 6-phospho-beta-glucosidase, EC 3.2.1.86
   6-Phospho-beta-D-glucosyl-(1,4)-D-glucose + H2O -> D-Glucose 6-phosphate + D-glucose  (cytosol)
   Genes: (WP_010782557.1 or WP_002305593.1 or I575_RS16245 or WP_002293840.1 or I575_RS13645 or I575_RS04650 or I575_RS05595 or E6A31_RS02535 [WP_002298389.1] or WP_002296967.1 or I575_RS04655 or E6A31_RS02705 [WP_002293829.1] or WP_002294677.1 or I575_RS05580 or I575_RS16370) or (I575_RS13645 or I575_RS04650 or I575_RS16245 or WP_002293840.1 or WP_002305593.1 or WP_010782557.1 or I575_RS16370 or I575_RS05580 or WP_002294677.1 or E6A31_RS02535 [WP_002298389.1] or I575_RS05595 or WP_002296967.1 or I575_RS04655 or E6A31_RS02705 [WP_002293829.1])

23. aldose 1-epimerase (glucose), reversible, EC 5.1.3.3
   beta D-glucose <-> D-glucose  (cytosol)
   Genes: I575_RS09185 or E6A31_RS05295 [WP_002296994.1] or I575_RS15785

24. Hexokinase (D-Glucose:ATP), EC 2.7.1.1, 2.7.1.2
   ATP + D-glucose -> ADP + D-Glucose 6-phosphate + H+  (cytosol)
   Genes: WP_002288462.1 or I575_RS09565

25. Enolase, EC 4.2.1.11
   D-Glycerate 2-phosphate <-> H2O + Phosphoenolpyruvate  (cytosol)
   Genes: 1138937.4.250_3.peg

26. Pyruvate Kinase, EC 2.7.1.40
   ADP + H+ + Phosphoenolpyruvate -> ATP + Pyruvate  (cytosol)
   Genes: 1138937.4.2968_36.peg

27. L-Lactate Dehydrogenase, EC 1.1.1.27
   L-lactate + NAD+ <-> H+ + NADH + Pyruvate  (cytosol)
   Genes: (I575_RS08690 or E6A31_RS12500 [WP_002287399.1] or I575_RS11155 or E6A31_RS06465 [WP_002289717.1]) or (I575_RS08690 or E6A31_RS12500 [WP_002287399.1] or I575_RS11155 or E6A31_RS06465 [WP_002289717.1])

28. fructose-1-phosphate kinase, EC 2.7.1.56
   ATP + D-Fructose 1-phosphate -> ADP + D-Fructose 1,6-bisphosphate + H+  (cytosol)
   Genes: ((I575_RS06005 or WP_002331209.1 or I575_RS10025 or pfkB [WP_002288484.1]) and (WP_002290553.1 or I575_RS15300 or I575_RS06005)) or (I575_RS15780 or E6A31_RS02120 [WP_002286858.1])

29. ATPD-glucose 6-phosphotransferase, EC 2.7.1.1
   ATP + beta D-glucose -> ADP + beta-D-glucose 6-phosphate + H+  (cytosol)
   Genes: I575_RS09565 or WP_002288462.1

30. Phosphofructokinase, EC 2.7.1.11
   ATP + D-Tagatose 6-phosphate -> ADP + H+ + D-Tagatose 1,6-biphosphate  (cytosol)
   Genes: ((WP_002290553.1 or I575_RS15300 or I575_RS06005) and (I575_RS06005 or WP_002331209.1 or I575_RS10025 or pfkB [WP_002288484.1])) or (pfkA [WP_002304759.1] or I575_RS18115) or (I575_RS09420 or E6A31_RS02690 [WP_002293834.1] or I575_RS06285 or I575_RS16395) or ispE [WP_002296028.1] or (E6A31_RS02120 [WP_002286858.1] or I575_RS15780)

31. Phosphoglycerate Mutase, EC 5.4.2.1, 5.4.2.11, 5.4.2.12
   D-Glycerate 2-phosphate <-> 3-Phospho-D-glycerate  (cytosol)
   Genes: 1138937.4.1319_33.peg or 1138937.4.2636_33.peg or 1138937.4.709_33.peg

Subsystem: Glycolysis/gluconeogenesis